# Cardiolipin Biosynthesis CL(10:0/11:0/a-21:0/a-25:0) (SMP0176222, PW177914)

Organism: Homo sapiens
Category: Metabolic

## Reactions among these elements
1. Dihydroxyacetone phosphate + NADH => Glycerol 3-phosphate + NAD; catalysed by Glycerol-3-phosphate dehydrogenase [NAD(+)], cytoplasmic (GPD1)
2. Decanoyl-CoA + Glycerol 3-phosphate => Coenzyme A + LysoPA(10:0/0:0); catalysed by Glycerol-3-phosphate acyltransferase (GPAM), glycerol-3-phosphate acyltransferase

## Proteins
Glycerol-3-phosphate dehydrogenase [NAD(+)], cytoplasmic (GPD1, P21695); 1-Acyl-sn-glycerol-3-phosphate acyltransferase epsilon (AGPAT5, Q9NUQ2); Phosphatidate cytidylyltransferase 2 (CDS2, O95674); CDP-diacylglycerol--glycerol-3-phosphate 3-phosphatidyltransferase, mitochondrial (PGS1, Q32NB8); Phosphatidylglycerophosphatase and protein-tyrosine phosphatase 1 (PTPMT1, Q8WUK0); Cardiolipin synthase (CRLS1, Q9UJA2); Glycerol-3-phosphate acyltransferase

## Genes in the diagram
GPAM

## Metabolites
CDP-DG(a-21:0/a-25:0); Coenzyme A; Cytidine monophosphate; Cytidine triphosphate; Decanoyl-CoA; Dihydroxyacetone phosphate; Glycerol 3-phosphate; Hydrogen Ion; LysoPA(10:0/0:0); NAD; NADH; PG(16:0/16:0); Phosphate; Pyrophosphate; Undecanoyl-CoA; Water

## Description
Cardiolipin (CL) is an important component of the inner mitochondrial membrane where it constitutes about 20% of the total lipid composition. It is essential for the optimal function of numerous enzymes that are involved in mitochondrial energy metabolism (Wikipedia). Cardiolipin biosynthesis occurs mainly in the mitochondria, but there also exists an alternative synthesis route for CDP-diacylglycerol that takes place in the endoplasmic reticulum. This second route may supplement this pathway. All membrane-localized enzymes are coloured dark green in the image. First, dihydroxyacetone phosphate (or glycerone phosphate) from glycolysis is used by the cytosolic enzyme glycerol-3-phosphate dehydrogenase [NAD(+)] to synthesize sn-glycerol 3-phosphate. Second, the mitochondrial outer membrane enzyme glycerol-3-phosphate acyltransferase esterifies an acyl-group to the sn-1 position of sn-glycerol 3-phosphate to form 1-acyl-sn-glycerol 3-phosphate (lysophosphatidic acid or LPA). Third, the enzyme 1-acyl-sn-glycerol-3-phosphate acyltransferase converts LPA into phosphatidic acid (PA or 1,2-diacyl-sn-glycerol 3-phosphate) by esterifying an acyl-group to the sn-2 position of the glycerol backbone. PA is then transferred to the inner mitochondrial membrane to continue cardiolipin synthesis. Fourth, magnesium-dependent phosphatidate cytidylyltransferase catalyzes the conversion of PA into CDP-diacylglycerol. Fifth, CDP-diacylglycerol--glycerol-3-phosphate 3-phosphatidyltransferase synthesizes phosphatidylglycerophosphate (PGP). Sixth, phosphatidylglycerophosphatase and protein-tyrosine phosphatase dephosphorylates PGP to form phosphatidylglycerol (PG). Last, cardiolipin synthase catalyzes the synthesis of cardiolipin by transferring a phosphatidyl group from a second CDP-diacylglycerol to PG. It requires a divalent metal cation cofactor.

## References
PMID 16678169, PMID 21173190, PMID 22409430, PMID 16460752, PMID 24549054, PMID 7772607, PMID 14702039, PMID 17974005